Valine, leucine, and isoleucine metabolism in an organism or community that the file does not name
Subsystem of 241209_NGAM_coef_update_GAM (AzizBenA/iABA974_SoF1_GEM), a genome-scale metabolic model of an organism or community that the file does not name. It holds 23 reactions and 28 genes.
The model file names no subsystems; reactions are grouped by the subsystem or pathway that their identifiers have in BiGG, VMH, KEGG or MetaCyc, so a group may be only a fragment of its pathway.

reaction | equation | compartment | EC | gene rule | PMID
3-hydroxyisobutyryl-CoA hydrolase | (S)-3-Hydroxyisobutyryl-CoA + H2O -> 3-Hydroxy-2-methylpropanoate + Coenzyme A + H+ | cytosol | 3.1.2.4 | AAFOLC_15520 | -
3-hydroxyisobutyrate dehydrogenase | 3-Hydroxy-2-methylpropanoate + Nicotinamide adenine dinucleotide -> H+ + (S)-Methylmalonate semialdehyde + Nicotinamide adenine dinucleotide - reduced | cytosol | 1.1.1.35 | AAFOLC_22470 | -
L 3 aminoisobutyrate transaminase | L-Alanine + (S)-Methylmalonate semialdehyde <-> L-3-Amino-isobutanoate + Pyruvate | cytosol | - | AAFOLC_10325 | -
2-aceto-2-hydroxybutanoate synthase | 2-Oxobutanoate + H+ + Pyruvate -> (S)-2-Aceto-2-hydroxybutanoate + CO2 | cytosol | 2.2.1.6 | AAFOLC_07030 or AAFOLC_08330 or AAFOLC_18280 or AAFOLC_19745 or (AAFOLC_08330 and AAFOLC_08335) | -
Ketol-acid reductoisomerase (2-Acetolactate) | (S)-2-Aceto-2-hydroxybutanoate + H+ + Nicotinamide adenine dinucleotide phosphate - reduced <-> (R)-2,3-Dihydroxy-3-methylpentanoate + Nicotinamide adenine dinucleotide phosphate | cytosol | 1.1.1.86 | AAFOLC_08340 | -
Dihydroxy-acid dehydratase (2,3-dihydroxy-3-methylpentanoate) | (R)-2,3-Dihydroxy-3-methylpentanoate -> (S)-3-Methyl-2-oxopentanoate + H2O | cytosol | 4.2.1.9 | AAFOLC_00770 or AAFOLC_07010 or AAFOLC_21405 | -
Isoleucine transaminase | 2-Oxoglutarate + L-Isoleucine <-> (S)-3-Methyl-2-oxopentanoate + L-Glutamate | cytosol | 2.6.1.42 | AAFOLC_22200 | -
Leucine transaminase | 2-Oxoglutarate + L-Leucine <-> 4-Methyl-2-oxopentanoate + L-Glutamate | cytosol | 2.6.1.42, 2.6.1.6, 2.6.1.67 | AAFOLC_22200 | -
Acetolactate synthase | H+ + 2 Pyruvate -> (S)-2-Acetolactate + CO2 | cytosol | 2.2.1.6 | AAFOLC_07030 or AAFOLC_07145 or AAFOLC_08330 or AAFOLC_08635 or AAFOLC_18280 or AAFOLC_19745 or (AAFOLC_08330 and AAFOLC_08335) | -
Ketol-acid reductoisomerase (2,3-dihydroxy-3-methylbutanoate) | (R)-2,3-Dihydroxy-3-methylbutanoate + Nicotinamide adenine dinucleotide phosphate <-> (S)-2-Acetolactate + H+ + Nicotinamide adenine dinucleotide phosphate - reduced | cytosol | 1.1.1.383, 1.1.1.86 | AAFOLC_08340 | -
Valine-pyruvate aminotransferase | 3-Methyl-2-oxobutanoate + L-Alanine <-> Pyruvate + L-Valine | cytosol | 2.6.1.66 | AAFOLC_02060 or AAFOLC_10975 | -
Acyl CoA dehydrogenase  isobutyryl CoA | 2 Isobutyryl-CoA + O2 -> 2 2-Methylprop-2-enoyl-CoA + 2 H2O | cytosol | 1.3.99.2 | AAFOLC_10690 | -
Dihydroxy-acid dehydratase (2,3-dihydroxy-3-methylbutanoate) | (R)-2,3-Dihydroxy-3-methylbutanoate -> 3-Methyl-2-oxobutanoate + H2O | cytosol | 4.2.1.9 | AAFOLC_00770 or AAFOLC_07010 or AAFOLC_21405 | -
2-isopropylmalate synthase | 3-Methyl-2-oxobutanoate + Acetyl-CoA + H2O -> 3-Carboxy-3-hydroxy-4-methylpentanoate + Coenzyme A + H+ | cytosol | 2.3.3.13 | AAFOLC_18335 or AAFOLC_20065 | -
2-isopropylmalate hydratase | 2-Isopropylmaleate + H2O <-> 3-Carboxy-3-hydroxy-4-methylpentanoate | cytosol | 4.2.1.33 | AAFOLC_00640 or (AAFOLC_00640 and AAFOLC_00660) | -
3-isopropylmalate dehydrogenase | 3-Carboxy-2-hydroxy-4-methylpentanoate + Nicotinamide adenine dinucleotide -> 3-Carboxy-4-methyl-2-oxopentanoate + H+ + Nicotinamide adenine dinucleotide - reduced | cytosol | 1.1.1.85 | AAFOLC_20225 | -
2-Oxo-4-methyl-3-carboxypentanoate decarboxylation | 3-Carboxy-4-methyl-2-oxopentanoate + H+ -> 4-Methyl-2-oxopentanoate + CO2 | cytosol | 1.1.1.85 | none (spontaneous) | -
3-isopropylmalate dehydratase | 3-Carboxy-2-hydroxy-4-methylpentanoate <-> 2-Isopropylmaleate + H2O | cytosol | 4.2.1.33 | AAFOLC_00640 or (AAFOLC_00640 and AAFOLC_00660) | -
Isovaleryl CoA synthetase | 3-Methylbutanoic acid + ATP + Coenzyme A -> AMP + Isovaleryl-CoA + Diphosphate | cytosol | - | AAFOLC_07990 | -
MB2CFO | Flavin adenine dinucleotide oxidized + 2-methylbutanoyl-CoA -> Trans-2-Methylbut-2-enoyl-CoA + Flavin adenine dinucleotide reduced + 4 H+ | cytosol | - | AAFOLC_10690 or AAFOLC_16765 | -
Methylmalonate semialdehyde dehydrogenase | 2-Methyl-3-oxopropanoate + Coenzyme A + Nicotinamide adenine dinucleotide -> CO2 + Nicotinamide adenine dinucleotide - reduced + Propanoyl-CoA | cytosol | 1.2.1.27 | AAFOLC_02320 | -
L-threonine deaminase | L-Threonine -> 2-Oxobutanoate + Ammonium | cytosol | 4.3.1.19 | AAFOLC_15530 or AAFOLC_16085 | -
Isoleucine biosynthesi step i | 2-Oxobutanoate + Hydroxy ethyl Thiamin diphosphate -> (S)-2-Aceto-2-hydroxybutanoate + Thiamine diphosphate | cytosol | - | AAFOLC_08330 or AAFOLC_18280 | -